Pathway: Degradation of aromatic compounds - Mycolicibacterium austroafricanum
KEGG pathway maus01220
Organism: Mycolicibacterium austroafricanum (Prokaryotes > Bacteria > Actinomycetota > Mycolicibacterium)
Derived from the reference map by orthology, which does not show that the pathway is active here.
Only part of this genome's gene assignments is listed here.
Class: Pathway map

Microorganisms are known to be capable of degrading diverse chemical substances including man-made chemicals in the environment that are mostly aromatic compounds. This diagram illustrates combination patterns of reaction modules for biodegradation of aromatic compounds, consisting of three main types of ring dihydroxylation modules, followed by meta- or ortho-cleavage modules, together with an optional preprocessing module for converting methyl group to carboxyl group on the aromatic ring.

Trans-cinnamate degradation, trans-cinnamate => acetyl-CoA (module M00545, complete in this genome)
1. trans-Cinnamate => cis-3-(3-Carboxyethenyl)-3,5-cyclohexadiene-1,2-diol. trans-Cinnamate + Oxygen + NADH + H+ <=> cis-3-(3-Carboxyethenyl)-3,5-cyclohexadiene-1,2-diol + NAD+ (R06783, EC 1.14.12.19). Catalysed by 3-phenylpropionate/trans-cinnamate dioxygenase ferredoxin reductase component: JN090_26100.
2. cis-3-(3-Carboxyethenyl)-3,5-cyclohexadiene-1,2-diol => trans-2,3-Dihydroxycinnamate. Reaction R06785.
3. From the substrate of step 1: trans-Cinnamate => trans-3-Hydroxycinnamate. Reaction R06781.
4. trans-3-Hydroxycinnamate => trans-2,3-Dihydroxycinnamate. Reaction R06787.
5. trans-2,3-Dihydroxycinnamate => 2-Hydroxy-6-ketononatrienedioate. Reaction R06788.
6. 2-Hydroxy-6-ketononatrienedioate => 2-Hydroxy-2,4-pentadienoate. 2-Hydroxy-6-ketononatrienedioate + H2O <=> 2-Hydroxy-2,4-pentadienoate + Fumarate (R06789, EC 3.7.1.14). Catalysed by 2-hydroxy-6-oxonona-2,4-dienedioate hydrolase: JN090_20315.
7. 2-Hydroxy-2,4-pentadienoate => 4-Hydroxy-2-oxopentanoate. 2-Hydroxy-2,4-pentadienoate + H2O <=> 4-Hydroxy-2-oxopentanoate (R02601, EC 4.2.1.80). Catalysed by 2-keto-4-pentenoate hydratase: JN090_26015.
8. 4-Hydroxy-2-oxopentanoate => Acetaldehyde. Acetaldehyde + Pyruvate <=> 4-Hydroxy-2-oxopentanoate (R00750, EC 4.1.3.39). Catalysed by 4-hydroxy 2-oxovalerate aldolase: dmpG (JN090_01875), dmpG (JN090_26005), dmpG (JN090_26235).
9. Acetaldehyde => Acetyl-CoA. Acetaldehyde + CoA + NAD+ <=> Acetyl-CoA + NADH + H+ (R00228, EC 1.2.1.10). Catalysed by acetaldehyde dehydrogenase / alcohol dehydrogenase: adhE (JN090_01730).

Further reactions
p-Xylene => 4-Methylbenzyl alcohol. p-Xylene + Oxygen + 2 Reduced ferredoxin + 2 H+ <=> 4-Methylbenzyl alcohol + 2 Oxidized ferredoxin + H2O (R05288, EC 1.14.15.26). Catalysed by toluene methyl-monooxygenase: JN090_26195.
o-Xylene => 2-Methylbenzyl alcohol. o-Xylene + Oxygen + 2 Reduced ferredoxin + 2 H+ <=> 2-Methylbenzyl alcohol + 2 Oxidized ferredoxin + H2O (R05442, EC 1.14.15.26). Catalysed by toluene methyl-monooxygenase: JN090_26195.
m-Xylene => 3-Methylbenzyl alcohol. m-Xylene + Oxygen + 2 Reduced ferredoxin + 2 H+ <=> 3-Methylbenzyl alcohol + 2 Oxidized ferredoxin + H2O (R05443, EC 1.14.15.26). Catalysed by toluene methyl-monooxygenase: JN090_26195.
cis-2,3-Dihydroxy-2,3-dihydro-p-cumate => 2,3-Dihydroxy-p-cumate. cis-2,3-Dihydroxy-2,3-dihydro-p-cumate + NAD+ <=> 2,3-Dihydroxy-p-cumate + NADH + H+ (R05240, EC 1.3.1.58). Catalysed by 2,3-dihydroxy-2,3-dihydro-p-cumate dehydrogenase: JN090_26180.
Toluene => Benzyl alcohol. Benzyl alcohol + 2 Oxidized ferredoxin + H2O <=> Toluene + Oxygen + 2 Reduced ferredoxin + 2 H+ (R02550, EC 1.14.15.26). Catalysed by toluene methyl-monooxygenase: JN090_26195.
2-Hydroxycyclohexane-1-carbonyl-CoA => 2-Oxocyclohexane-1-carbonyl-CoA. 2-Hydroxycyclohexane-1-carbonyl-CoA + NAD+ <=> 2-Oxocyclohexane-1-carbonyl-CoA + NADH + H+ (R05582, EC 1.1.1.-). Catalysed by 2-hydroxycyclohexanecarboxyl-CoA dehydrogenase: fabG (JN090_20265).
Succinate + 2-Hydroxy-2,4-pentadienoate => 2-Hydroxy-6-oxonona-2,4-diene-1,9-dioate. 2-Hydroxy-2,4-pentadienoate + Succinate <=> 2-Hydroxy-6-oxonona-2,4-diene-1,9-dioate + H2O (R02603, EC 3.7.1.14). Catalysed by 2-hydroxy-6-oxonona-2,4-dienedioate hydrolase: JN090_20315.
Phenylpropanoate => cis-3-(Carboxy-ethyl)-3,5-cyclo-hexadiene-1,2-diol. Phenylpropanoate + Oxygen + NADH + H+ <=> cis-3-(Carboxy-ethyl)-3,5-cyclo-hexadiene-1,2-diol + NAD+ (R06782, EC 1.14.12.19). Catalysed by 3-phenylpropionate/trans-cinnamate dioxygenase ferredoxin reductase component: JN090_26100.
1-Hydroxymethylnaphthalene => 1-Naphthaldehyde. 1-Hydroxymethylnaphthalene + NAD+ <=> 1-Naphthaldehyde + NADH + H+ (R06917, EC 1.1.1.1). Catalysed by S-(hydroxymethyl)glutathione dehydrogenase / alcohol dehydrogenase: JN090_25655; acetaldehyde dehydrogenase / alcohol dehydrogenase: adhE; alcohol dehydrogenase, propanol-preferring: adhP (JN090_06030), JN090_14645, JN090_27240.
(2-Naphthyl)methanol => 2-Naphthaldehyde. (2-Naphthyl)methanol + NAD+ <=> 2-Naphthaldehyde + NADH + H+ (R06927, EC 1.1.1.1). Catalysed by S-(hydroxymethyl)glutathione dehydrogenase / alcohol dehydrogenase: JN090_25655; acetaldehyde dehydrogenase / alcohol dehydrogenase: adhE; alcohol dehydrogenase, propanol-preferring: adhP, JN090_14645, JN090_27240.

Modules complete in this genome
Trans-cinnamate degradation, trans-cinnamate => acetyl-CoA (M00545)
